Glycolysis / Gluconeogenesis in Porphyromonas gingivalis W83
Subsystem of 242619.8 (emmamglass/PATHGENN), a genome-scale metabolic model of Porphyromonas gingivalis W83. It holds 18 reactions and 24 genes.
The model file names no subsystems; reactions are grouped by the subsystem or pathway that their identifiers have in BiGG, VMH, KEGG or MetaCyc, so a group may be only a fragment of its pathway.
Identifiers like myl:C3E77_01360 are KEGG genes, often of other species, which seem to stand in for this genome's matching genes.

- ALPHA-D-GLUCOSE + ATP <=> 6-O-phosphonato-alpha-D-glucopyranose + ADP + H+ in the cytosol. ATP:alpha-D-glucose 6-phosphotransferase (EC 2.7.1.1, 2.7.1.2), encoded by myl:C3E77_01360 or pgt:PGTDC60_0564 or pgn:PGN_0380.
- 6-O-phosphonato-alpha-D-glucopyranose <=> 6-O-phosphonato-beta-D-fructofuranose in the cytosol. RXN-6182 (EC 5.3.1.9), encoded by pgi:PG_1368.
- H2O + 1,6-di-O-phosphonato-beta-D-fructofuranose <=> Phosphate + 6-O-phosphonato-beta-D-fructofuranose in the cytosol. D-fructose 1,6-diphosphatase (EC 3.1.3.11), encoded by pgn:PGN_0816.
- 3-Phosphoglycerate + ATP <=> 1,3-Bisphospho-D-glycerate + ADP in the cytosol. 3-PGK (EC 2.7.2.3), encoded by pgi:PG_1677.
- NAD + Phosphate + Glyceraldehyde3-phosphate <=> NADH + H+ + 1,3-Bisphospho-D-glycerate in the cytosol. 3-phosphoglyceraldehyde dehydrogenase (EC 1.2.1.12, 1.2.1.59), encoded by pgi:PG_2124.
- 2 Oxidizedferredoxin + CoA + Pyruvate <=> Acetyl-CoA + 2 Reducedferredoxin + CO2 + H+ in the cytosol. pyruvate synthase (EC 1.2.7.-, 1.2.7.1), encoded by pgt:PGTDC60_0081 or pgi:PG_0548 or pgn:PGN_1753 or pbf:CFX0092_A0464 or pgi:PG_0430 or pgi:PG_0429.
- ATP + CoA + Acetate <=> ADP + Phosphate + Acetyl-CoA in the cytosol. Acetate--Coa Ligase (Adp-Forming) (EC 6.2.1.13), encoded by pyn:PNA2_1406.
- Dihydrolipoamide-E + NAD <=> Enzyme N6-(lipoyl)lysine + NADH + H+ in the cytosol. Enzyme N6-(Dihydrolipoyl)Lysine:Nad+ Oxidoreductase; Dihydrolipoyl Dehydrogenase (EC 1.8.1.4), encoded by pgi:PG_0802.
- 3-Phosphoglycerate <=> 2-Phospho-D-glycerate in the cytosol. 2-Phospho-D-glycerate 2,3-phosphomutase (EC 5.4.2.1, 5.4.2.11, 5.4.2.12), encoded by pgi:PG_0130.
- 2-Phospho-D-glycerate <=> H2O + Phosphoenolpyruvate in the cytosol. 14-3-2-protein (EC 4.2.1.11), encoded by pgi:PG_1824.
- ATP + Oxaloacetate <=> ADP + CO2 + Phosphoenolpyruvate in the cytosol. ATP:oxaloacetate carboxy-lyase (transphosphorylating) (EC 4.1.1.49), encoded by pgi:PG_1676.
- Glucose-1-phosphate <=> D-glucose-6-phosphate in the cytosol. Phosphoglucomutase (EC 5.4.2.2, 5.4.2.5), encoded by salx:SALLE_v1c03860 or pgi:PG_2010.
- D-glucose-6-phosphate <=> beta-D-Glucose 6-phosphate in the cytosol. Glucose-6-Phosphate Isomerase (EC 5.1.3.15, 5.3.1.9), encoded by pgi:PG_1368.
- beta-D-Glucose + ATP <=> beta-D-Glucose 6-phosphate + ADP + H+ in the cytosol. Glucokinase (EC 2.7.1.1, 2.7.1.2), encoded by myl:C3E77_01360 or pgt:PGTDC60_0564 or pgn:PGN_0380.
- beta-D-Glucose 6-phosphate <=> D-fructose-6-phosphate in the cytosol. Glucose-6-Phosphate Isomerase (EC 5.3.1.9), encoded by pgi:PG_1368.
- D-Glucose <=> beta-D-Glucose in the cytosol. Aldose 1-epimerase (EC 5.1.3.3), encoded by pgi:PG_1632.
- 1,6-di-O-phosphonato-beta-D-fructofuranose <=> Glycerone-phosphate + Glyceraldehyde3-phosphate in the cytosol. 1,6-Diphosphofructose aldolase (EC 4.1.2.13), encoded by pgi:PG_1755.
- Glyceraldehyde3-phosphate <=> Glycerone-phosphate in the cytosol. Triosephosphate Isomerase (EC 5.3.1.1), encoded by peo:AS203_08950 or pgi:PG_0623.

Genes: myl:C3E77_01360, pgt:PGTDC60_0564, pgn:PGN_0380, pgi:PG_1677, pgt:PGTDC60_0081, pgi:PG_0548, pgn:PGN_1753, pbf:CFX0092_A0464, pgi:PG_0430, pgi:PG_0429, pgi:PG_0802, pgi:PG_2124, peo:AS203_08950, pgi:PG_0623, pgi:PG_0130, salx:SALLE_v1c03860, pgi:PG_2010, pgn:PGN_0816, pgi:PG_1824, pgi:PG_1632, pgi:PG_1368, pyn:PNA2_1406, pgi:PG_1755, pgi:PG_1676